Murein Biosynthesis in an organism or community that the file does not name
Subsystem of 230 (emmaatlls/git_repository_emma), a genome-scale metabolic model of an organism or community that the file does not name. It holds 15 reactions and 10 genes.
The model file names no subsystems; reactions are grouped by the subsystem or pathway that their identifiers have in BiGG, VMH, KEGG or MetaCyc, so a group may be only a fragment of its pathway.

1. Murein polymerizing transglycosylase (MPTG)
   2 Undecaprenyl-diphospho-N-acetylmuramoyl-(N-acetylglucosamine)-L-ala-D-glu-meso-2,6-diaminopimeloyl-D-ala-D-ala [cytosol] => 2 H+ [cytosol] + Two linked disacharide pentapeptide murein units (uncrosslinked, middle of chain) [periplasm] + 2 Undecaprenyl diphosphate [cytosol]
   Genes: OLAFBI_02944 or OLAFBI_03579 or OLAFBI_03874 or OLAFBI_03878 or (OLAFBI_02721 and OLAFBI_03878) or (OLAFBI_03579 and OLAFBI_03878)

2. Murein crosslinking transpeptidase 1A:(A2pm->D-ala) (periplasm) (MCTP1App)
   Two linked disacharide pentapeptide murein units (uncrosslinked, middle of chain) => D-Alanine + Two disacharide linked murein units, pentapeptide crosslinked tetrapeptide (A2pm->D-ala) (middle of chain)  (periplasm)
   Genes: OLAFBI_03501

3. Murein D,D-carboxypeptidase (murein5px4p) (periplasm) (MDDCP1pp), EC 3.4.16.4
   H2O + Two disacharide linked murein units, pentapeptide crosslinked tetrapeptide (A2pm->D-ala) (middle of chain) => D-Alanine + Two disacharide linked murein units, tetrapeptide corsslinked tetrapeptide (A2pm->D-ala) (middle of chain)  (periplasm)
   Genes: OLAFBI_00765 or OLAFBI_04391

4. Murein L,D-carboxypeptidase (murein5px4p) (periplasm) (MLDCP1App), EC 3.4.17.13
   H2O + Two disacharide linked murein units, pentapeptide crosslinked tetrapeptide (A2pm->D-ala) (middle of chain) => D-Alanyl-D-alanine + Two disacharide linked murein units, tripeptide crosslinked tetrapeptide (A2pm->D-ala) (middle of chain)  (periplasm)
   Genes: OLAFBI_03843

5. Murein crosslinking transpeptidase 1B:(A2pm->A2pm) (periplasm) (MCTP1Bpp)
   Two linked disacharide pentapeptide murein units (uncrosslinked, middle of chain) => D-Alanyl-D-alanine + Two disacharide linked murein units, pentapeptide corsslinked tripeptide (A2pm->A2pm) (middle of chain)  (periplasm)
   Genes: OLAFBI_03501 or OLAFBI_03843

6. Murein L,D-carboxypeptidase (murein5px3p) (periplasm) (MLDCP3App), EC 3.4.17.13
   H2O + Two disacharide linked murein units, pentapeptide corsslinked tripeptide (A2pm->A2pm) (middle of chain) => D-Alanyl-D-alanine + Two disacharide linked murein units, tripeptide crosslinked tripeptide (A2pm->A2pm) (middle of chain)  (periplasm)
   Genes: OLAFBI_03843

7. Murein D,D-carboxypeptidase (murein5p5p) (periplasm) (MDDCP3pp), EC 3.4.16.4
   H2O + Two linked disacharide pentapeptide murein units (uncrosslinked, middle of chain) => D-Alanine + Two linked disacharide pentapeptide and tetrapeptide murein units (uncrosslinked, middle of chain)  (periplasm)
   Genes: OLAFBI_00765 or OLAFBI_04391

8. Murein D,D-carboxypeptidase (murein5p4p) (periplasm) (MDDCP4pp), EC 3.4.16.4
   H2O + Two linked disacharide pentapeptide and tetrapeptide murein units (uncrosslinked, middle of chain) => D-Alanine + Two linked disacharide tetrapeptide murein units (uncrosslinked, middle of chain)  (periplasm)
   Genes: OLAFBI_00765 or OLAFBI_04391

9. Murein L,D-carboxypeptidase (murein4p4p) (periplasm) (MLDCP1Bpp), EC 3.4.17.13
   H2O + Two linked disacharide tetrapeptide murein units (uncrosslinked, middle of chain) => D-Alanine + Two linked disacharide tetrapeptide and tripeptide murein units (uncrosslinked, middle of chain)  (periplasm)
   Genes: OLAFBI_03843

10. Murein L,D-carboxypeptidase (murein4p3p) (periplasm) (MLDCP2Bpp), EC 3.4.17.13
   H2O + Two linked disacharide tetrapeptide and tripeptide murein units (uncrosslinked, middle of chain) => D-Alanine + Two linked disacharide tripeptide murein units (uncrosslinked, middle of chain)  (periplasm)
   Genes: OLAFBI_03843

11. Murein L,D-carboxypeptidase (murein5p5p) (periplasm) (MLDCP2App), EC 3.4.17.13
   H2O + Two linked disacharide pentapeptide murein units (uncrosslinked, middle of chain) => D-Alanyl-D-alanine + Two linked disacharide pentapeptide and tripeptide murein units (uncrosslinked, middle of chain)  (periplasm)
   Genes: OLAFBI_03843

12. Murein D,D-carboxypeptidase (murein5p3p) (periplasm) (MDDCP5pp), EC 3.4.16.4
   H2O + Two linked disacharide pentapeptide and tripeptide murein units (uncrosslinked, middle of chain) => D-Alanine + Two linked disacharide tetrapeptide and tripeptide murein units (uncrosslinked, middle of chain)  (periplasm)
   Genes: OLAFBI_00765 or OLAFBI_04391

13. Murein polymerizing transglycosylase 2 (three linked units) (MPTG2)
   Two linked disacharide pentapeptide murein units (uncrosslinked, middle of chain) [periplasm] + Undecaprenyl-diphospho-N-acetylmuramoyl-(N-acetylglucosamine)-L-ala-D-glu-meso-2,6-diaminopimeloyl-D-ala-D-ala [cytosol] => H+ [cytosol] + Three linked disacharide pentapeptide murein units (uncrosslinked, middle of chain) [periplasm] + Undecaprenyl diphosphate [cytosol]
   Genes: OLAFBI_02884 or OLAFBI_03579 or OLAFBI_03878 or (OLAFBI_02721 and OLAFBI_03878) or (OLAFBI_03579 and OLAFBI_03878)

14. Murein crosslinking transpeptidase 1A:(A2pm->D-ala) (periplasm) (MCTP2App)
   Three linked disacharide pentapeptide murein units (uncrosslinked, middle of chain) => 2 D-Alanine + Three disacharide linked murein units (pentapeptide crosslinked tetrapeptide (A2pm->D-ala) tetrapeptide corsslinked tetrapeptide (A2pm->D-ala)) (middle of chain)  (periplasm)
   Genes: OLAFBI_03501

15. Murein D,D-carboxypeptidase (murein5px4px4p) (periplasm) (MDDCP2pp), EC 3.4.16.4
   H2O + Three disacharide linked murein units (pentapeptide crosslinked tetrapeptide (A2pm->D-ala) tetrapeptide corsslinked tetrapeptide (A2pm->D-ala)) (middle of chain) => D-Alanine + Three disacharide linked murein units (tetrapeptide crosslinked tetrapeptide (A2pm->D-ala) & tetrapeptide corsslinked tetrapeptide (A2pm->D-ala)) (middle of chain)  (periplasm)
   Genes: OLAFBI_00765 or OLAFBI_04391